Propanoate metabolism in Parasporobacterium paucivorans
Subsystem of 115544.0 (lanl/friendlyNets), a genome-scale metabolic model of Parasporobacterium paucivorans. It holds 7 reactions and 14 genes.
The model file names no subsystems; reactions are grouped by the subsystem or pathway that their identifiers have in BiGG, VMH, KEGG or MetaCyc, so a group may be only a fragment of its pathway.

- Glycerone-phosphate → 2-Oxopropanal + Phosphate in the cytosol. glycerone-phosphate phosphate-lyase (methylglyoxal-forming) (EC 4.2.3.3), encoded by SHI30922.1 or SHJ47180.1 or SHJ38461.1 or SHJ01845.1.
- NADPH + H+ + 2-Oxopropanal ⇌ Acetol + NADP in the cytosol. aldose reductase (methylglyoxal) (EC 1.1.1.-), encoded by SHJ45829.1.
- Propionyladenylate + CoA → AMP + H+ + Propionyl-CoA in the cytosol. Propionyladenylate:CoA propionyltransferase (EC 6.2.1.1, 6.2.1.17), encoded by SHJ33262.1.
- Propionyl-CoA + Phosphate ⇌ Propionyl phosphate + CoA in the cytosol. propanoyl-CoA:phosphate propanoyltransferase (EC 2.3.1.-, 2.3.1.222, 2.3.1.8), encoded by SHI92850.1.
- Propanal + NADH + H+ ⇌ Optal + NAD in the cytosol. Propane-1,3-diol:NAD+ 1-oxidoreductase (EC 1.1.1.1, 1.1.1.202), encoded by SHJ71672.1.
- Acetate + Acetoacetyl-CoA ⇌ Acetyl-CoA + Acetoacetate in the cytosol. Acetoacetyl-CoA:acetate CoA-transferase (EC 2.8.3.-, 2.8.3.8), encoded by SHI53412.1 or SHI53467.1.
- CoA + 2-Oxobutyrate + 2 Oxidizedferredoxin → CO2 + H+ + Propionyl-CoA + 2 Reducedferredoxin in the cytosol. 2-oxobutanoate:ferredoxin 2-oxidoreductase (CoA-propanoylating) (EC 1.2.7.1, 1.2.7.2), encoded by SHI68660.1 or SHI68794.1 or SHI68707.1 or SHI68750.1.

Genes: SHI30922.1, SHJ47180.1, SHJ38461.1, SHJ01845.1, SHI92850.1, SHJ33262.1, SHJ45829.1, SHJ71672.1, SHI53412.1, SHI53467.1, SHI68660.1, SHI68794.1, SHI68707.1, SHI68750.1